One subsystem of Escherichia coli str. K-12 substr. MG1655 (brsynth/rpExtractSink), a genome-scale metabolic model of Escherichia coli K-12: 11 reactions and 12 genes.
The model file names no subsystems; reactions are grouped by the subsystem or pathway that their identifiers have in BiGG, VMH, KEGG or MetaCyc, so a group may be only a fragment of its pathway.

1. R65B6F499, EC 1.5.1.12
   1-pyrroline-5-carboxylate + 2 H2O + NAD(+) => H(+) + NADH + L-glutamate  (cytoplasm)
   Genes: PUTA_ECOLI
   MetaNetX MNXR102301

2. R99B31807, EC 4.1.1.19
   H(+) + L-arginine => CO2 + agmatine  (cytoplasm)
   Genes: ADIA_ECOLI
   Rhea 17641, 17642; KEGG R00566; MetaNetX MNXR95940

3. R4938DB0B, EC 3.5.3.11
   H2O + agmatine => urea + putrescine  (cytoplasm)
   Genes: SPEB_ECOLI
   Rhea 13929, 13930; KEGG R01157; MetaNetX MNXR95554

4. RCAF4B249, EC 2.6.1.29, 2.6.1.82
   putrescine + 2-oxoglutarate => 4-aminobutanal + L-glutamate  (cytoplasm)
   Genes: PAT_ECOLI
   Rhea 23816, 23817; KEGG R01155; MetaNetX MNXR103337

5. RA760988D, EC 4.1.1.17
   H(+) + L-ornithine => putrescine + CO2  (cytoplasm)
   Genes: DCOR_ECOLI or DCOS_ECOLI
   Rhea 22964, 22965; KEGG R00670; MetaNetX MNXR102209

6. RBD7AEB7B, EC 4.1.1.19
   H(+) + L-arginine => CO2 + agmatine  (periplasmic space)
   Genes: SPEA_ECOLI
   Rhea 17641, 17642; KEGG R00566; MetaNetX MNXR95940

7. RDD32633E, EC 2.3.1.109
   L-arginine + succinyl-CoA => H(+) + CoA + N(2)-(3-carboxylatopropionyl)-L-arginine(1-)  (cytoplasm)
   Genes: ASTA_ECOLI
   Rhea 15185, 15186; KEGG R00832; MetaNetX MNXR96115

8. R1D836B93, EC 3.5.3.23
   2 H(+) + N(2)-(3-carboxylatopropionyl)-L-arginine(1-) + 2 H2O => N(2)-succinyl-L-ornithinate(1-) + CO2 + 2 NH4(+)  (cytoplasm)
   Genes: ASTB_ECOLI
   Rhea 19533, 19534; KEGG R04189; MetaNetX MNXR104239

9. RB84E9B93, EC 2.6.1.81
   N(2)-succinyl-L-ornithinate(1-) + 2-oxoglutarate => N-succinyl-L-glutamic 5-semialdehyde(2-) + L-glutamate  (cytoplasm)
   Genes: ASTC_ECOLI
   Rhea 16953, 16954; KEGG R04217; MetaNetX MNXR104477

10. REA71AEC6, EC 1.2.1.71
   N-succinyl-L-glutamic 5-semialdehyde(2-) + H2O + NAD(+) => 2 H(+) + NADH + N-(3-carboxylatopropanoyl)-L-glutamate(3-)  (cytoplasm)
   Genes: ASTD_ECOLI
   Rhea 10812, 10813; KEGG R05049; MetaNetX MNXR104368

11. R6DF305B9, EC 3.5.1.96
   N-(3-carboxylatopropanoyl)-L-glutamate(3-) + H2O => succinate + L-glutamate  (cytoplasm)
   Genes: ASTE_ECOLI
   Rhea 15169, 15170; KEGG R00411; MetaNetX MNXR104362

Subsystem: seed:Arginine and Ornithine Degradation/Arginine to Ornithine